# Biosynthesis of cofactors - Capnocytophaga stomatis
KEGG pathway csto01240
Organism: Capnocytophaga stomatis (Prokaryotes > Bacteria > Bacteroidota > Capnocytophaga)
Projected from a reference pathway through KEGG orthologs, so not all of it need apply to this organism.
Class: Pathway map

Heme biosynthesis, plants and bacteria, glutamate => heme (module M00121, complete in this genome):
(1) L-Glutamate => L-Glutamyl-tRNA(Glu). tRNA(Glu) + L-Glutamate + ATP <=> L-Glutamyl-tRNA(Glu) + Diphosphate + AMP (R05578, EC 6.1.1.17). Catalysed by glutamyl-tRNA synthetase: CGC58_11945.
(2) L-Glutamyl-tRNA(Glu) => (S)-4-Amino-5-oxopentanoate. L-Glutamyl-tRNA(Glu) + NADPH + H+ <=> (S)-4-Amino-5-oxopentanoate + tRNA(Glu) + NADP+ (R04109, EC 1.2.1.70). Catalysed by glutamyl-tRNA reductase: hemA (CGC58_02530).
(3) (S)-4-Amino-5-oxopentanoate => 5-Aminolevulinate. 5-Aminolevulinate <=> (S)-4-Amino-5-oxopentanoate (R02272, EC 5.4.3.8). Catalysed by glutamate-1-semialdehyde 2,1-aminomutase: hemL (CGC58_07330).
(4) 5-Aminolevulinate => Porphobilinogen. 2 5-Aminolevulinate <=> Porphobilinogen + 2 H2O (R00036, EC 4.2.1.24). Catalysed by porphobilinogen synthase: CGC58_08040.
(5) Porphobilinogen => Hydroxymethylbilane. 4 Porphobilinogen + H2O <=> Hydroxymethylbilane + 4 Ammonia (R00084, EC 2.5.1.61). Catalysed by hydroxymethylbilane synthase: CGC58_02525.
(6) Hydroxymethylbilane => Uroporphyrinogen III. Hydroxymethylbilane <=> Uroporphyrinogen III + H2O (R03165, EC 4.2.1.75). Catalysed by uroporphyrinogen-III synthase: CGC58_03380, CGC58_03920.
(7) Uroporphyrinogen III => Coproporphyrinogen III. Uroporphyrinogen III <=> Coproporphyrinogen III + 4 CO2 (R03197, EC 4.1.1.37). Catalysed by uroporphyrinogen decarboxylase: hemE (CGC58_09485).
(8) Coproporphyrinogen III => Protoporphyrinogen IX. Coproporphyrinogen III + 2 S-Adenosyl-L-methionine <=> Protoporphyrinogen IX + 2 CO2 + 2 L-Methionine + 2 5'-Deoxyadenosine (R06895, EC 1.3.98.3). Catalysed by oxygen-independent coproporphyrinogen III oxidase: hemN (CGC58_09625).
(9) Protoporphyrinogen IX => Protoporphyrin. Protoporphyrinogen IX + 3 Quinone <=> Protoporphyrin + 3 Hydroquinone (R09489, EC 1.3.5.3). Catalysed by menaquinone-dependent protoporphyrinogen oxidase: CGC58_07750.
(10) Protoporphyrin => Heme. Protoporphyrin + Fe2+ <=> Heme + 2 H+ (R00310, EC 4.98.1.1). Catalysed by protoporphyrin/coproporphyrin ferrochelatase: CGC58_07745.

Pyrimidine ribonucleotide biosynthesis, UMP => UDP/UTP,CDP/CTP (module M00052, complete in this genome):
(1) UMP <=> UDP. ATP + UMP <=> ADP + UDP (R00158, EC 2.7.4.22). Catalysed by uridylate kinase: CGC58_12040.
(2) UDP <=> UTP. ATP + UDP <=> ADP + UTP (R00156, EC 2.7.4.6). Catalysed by nucleoside-diphosphate kinase: CGC58_04320.
(3) UTP => CTP. ATP + UTP + Ammonia <=> ADP + Orthophosphate + CTP (R00571, EC 6.3.4.2). Catalysed by CTP synthase: CGC58_02940. Alternatively: ATP + UTP + L-Glutamine + H2O <=> ADP + Orthophosphate + CTP + L-Glutamate (R00573, EC 6.3.4.2). Catalysed by CTP synthase: CGC58_02940.
(4) CTP <=> CDP. ATP + CDP <=> ADP + CTP (R00570, EC 2.7.4.6). Catalysed by nucleoside-diphosphate kinase: CGC58_04320.

Coenzyme A biosynthesis, pantothenate => CoA (module M00120, complete in this genome):
(1) Pantothenate => D-4'-Phosphopantothenate. ATP + Pantothenate <=> ADP + D-4'-Phosphopantothenate (R03018, EC 2.7.1.33). Catalysed by type III pantothenate kinase: CGC58_06940.
(2) D-4'-Phosphopantothenate => (R)-4'-Phosphopantothenoyl-L-cysteine. CTP + D-4'-Phosphopantothenate + L-Cysteine <=> CMP + Diphosphate + (R)-4'-Phosphopantothenoyl-L-cysteine (R04231, EC 6.3.2.5). Catalysed by phosphopantothenoylcysteine decarboxylase / phosphopantothenate---cysteine ligase: coaBC (CGC58_01135).
(3) (R)-4'-Phosphopantothenoyl-L-cysteine => Pantetheine 4'-phosphate. (R)-4'-Phosphopantothenoyl-L-cysteine <=> Pantetheine 4'-phosphate + CO2 (R03269, EC 4.1.1.36). Catalysed by phosphopantothenoylcysteine decarboxylase / phosphopantothenate---cysteine ligase: coaBC.
(4) Pantetheine 4'-phosphate => Dephospho-CoA. ATP + Pantetheine 4'-phosphate <=> Diphosphate + Dephospho-CoA (R03035, EC 2.7.7.3). Catalysed by pantetheine-phosphate adenylyltransferase: CGC58_12355.
(5) Dephospho-CoA => CoA. ATP + Dephospho-CoA <=> ADP + CoA (R00130, EC 2.7.1.24). Catalysed by dephospho-CoA kinase: CGC58_10375.

Biotin biosynthesis, pimeloyl-ACP/CoA => biotin (module M00123, complete in this genome):
(1) Pimeloyl-[acyl-carrier protein] => 8-Amino-7-oxononanoate. Pimeloyl-[acyl-carrier protein] + L-Alanine <=> 8-Amino-7-oxononanoate + Acyl-carrier protein + CO2 (R10124, EC 2.3.1.47). Catalysed by 8-amino-7-oxononanoate synthase: CGC58_04745.
(2) New starting compound: Pimeloyl-CoA => 8-Amino-7-oxononanoate. Pimeloyl-CoA + L-Alanine <=> 8-Amino-7-oxononanoate + CoA + CO2 (R03210, EC 2.3.1.47). Catalysed by 8-amino-7-oxononanoate synthase: CGC58_04745.
(3) 8-Amino-7-oxononanoate => 7,8-Diaminononanoate. S-Adenosyl-L-methionine + 8-Amino-7-oxononanoate <=> S-Adenosyl-4-methylthio-2-oxobutanoate + 7,8-Diaminononanoate (R03231, EC 2.6.1.62). Catalysed by adenosylmethionine---8-amino-7-oxononanoate aminotransferase: bioA (CGC58_12315).
(4) 7,8-Diaminononanoate => Dethiobiotin. ATP + 7,8-Diaminononanoate + CO2 <=> ADP + Orthophosphate + Dethiobiotin (R03182, EC 6.3.3.3). Catalysed by dethiobiotin synthetase: bioD (CGC58_04740).
(5) Dethiobiotin => Biotin. Dethiobiotin + Sulfur donor + 2 S-Adenosyl-L-methionine + 2 e- + 2 H+ <=> Biotin + 2 L-Methionine + 2 5'-Deoxyadenosine (R01078, EC 2.8.1.6). Catalysed by biotin synthase: bioB (CGC58_04435).

Adenine ribonucleotide biosynthesis, IMP => ADP,ATP (module M00049, complete in this genome):
(1) IMP => N6-(1,2-Dicarboxyethyl)-AMP. GTP + IMP + L-Aspartate <=> GDP + Orthophosphate + N6-(1,2-Dicarboxyethyl)-AMP (R01135, EC 6.3.4.4). Catalysed by adenylosuccinate synthase: CGC58_00590.
(2) N6-(1,2-Dicarboxyethyl)-AMP => AMP. N6-(1,2-Dicarboxyethyl)-AMP <=> Fumarate + AMP (R01083, EC 4.3.2.2). Catalysed by adenylosuccinate lyase: CGC58_08495.
(3) AMP => ADP. ATP + AMP <=> 2 ADP (R00127, EC 2.7.4.3). Catalysed by adenylate kinase: CGC58_07635.
(4) ADP => ATP. ATP + NDP <=> ADP + Nucleoside triphosphate (R00331, EC 2.7.4.6). Catalysed by nucleoside-diphosphate kinase: CGC58_04320.

C1-unit interconversion, prokaryotes (module M00140, complete in this genome):
(1) Tetrahydrofolate => 5,10-Methylenetetrahydrofolate. 5,10-Methylenetetrahydrofolate + Glycine + H2O <=> Tetrahydrofolate + L-Serine (R00945, EC 2.1.2.1). Catalysed by glycine hydroxymethyltransferase: glyA (CGC58_01490).
(2) 5,10-Methylenetetrahydrofolate <=> 5,10-Methenyltetrahydrofolate. 5,10-Methylenetetrahydrofolate + NADP+ <=> 5,10-Methenyltetrahydrofolate + NADPH (R01220, EC 1.5.1.5). Catalysed by methylenetetrahydrofolate dehydrogenase (NADP+) / methenyltetrahydrofolate cyclohydrolase: CGC58_00225.
(3) 5,10-Methenyltetrahydrofolate <=> 10-Formyltetrahydrofolate. 5,10-Methenyltetrahydrofolate + H2O <=> 10-Formyltetrahydrofolate + H+ (R01655, EC 3.5.4.9). Catalysed by methylenetetrahydrofolate dehydrogenase (NADP+) / methenyltetrahydrofolate cyclohydrolase: CGC58_00225.
(4) 10-Formyltetrahydrofolate => Tetrahydrofolate. Tetrahydrofolate + Formate + ATP <=> ADP + Orthophosphate + 10-Formyltetrahydrofolate (R00943, EC 6.3.4.3). Catalysed by formate--tetrahydrofolate ligase: CGC58_03975.

Lipoic acid biosynthesis, plants and bacteria, octanoyl-ACP => dihydrolipoyl-E2/H (module M00881, complete in this genome):
(1) Octanoyl-[acp] => [Lipoyl-carrier protein E2]-N6-octanoyl-L-lysine. Octanoyl-[acp] + Lipoyl-carrier protein E2 <=> [Lipoyl-carrier protein E2]-N6-octanoyl-L-lysine + Acyl-carrier protein (R12427, EC 2.3.1.181). Catalysed by lipoyl(octanoyl) transferase: CGC58_03645.
(2) [Lipoyl-carrier protein E2]-N6-octanoyl-L-lysine => Enzyme N6-(dihydrolipoyl)lysine. [Lipoyl-carrier protein E2]-N6-octanoyl-L-lysine + [Fe-S] cluster scaffold protein carrying a [4Fe-4S]2+ cluster + 2 S-Adenosyl-L-methionine + 2 Reduced [2Fe-2S] ferredoxin + 8 H+ <=> Enzyme N6-(dihydrolipoyl)lysine + [Fe-S] cluster scaffold protein + 2 Hydrogen sulfide + 4 Fe2+ + 2 L-Methionine + 2 5'-Deoxyadenosine + 2 Oxidized [2Fe-2S] ferredoxin (R12423, EC 2.8.1.8). Catalysed by lipoyl synthase: lipA (CGC58_02145).
(3) From the substrate of step 1: Octanoyl-[acp] => [Glycine cleavage system H]-N6-octanoyl-L-lysine. Octanoyl-[acp] + Glycine cleavage system H <=> [Glycine cleavage system H]-N6-octanoyl-L-lysine + Acyl-carrier protein (R12428, EC 2.3.1.181). Catalysed by lipoyl(octanoyl) transferase: CGC58_03645.
(4) [Glycine cleavage system H]-N6-octanoyl-L-lysine => Dihydrolipoylprotein. [Glycine cleavage system H]-N6-octanoyl-L-lysine + [Fe-S] cluster scaffold protein carrying a [4Fe-4S]2+ cluster + 2 S-Adenosyl-L-methionine + 2 Reduced [2Fe-2S] ferredoxin + 8 H+ <=> Dihydrolipoylprotein + [Fe-S] cluster scaffold protein + 2 Hydrogen sulfide + 4 Fe2+ + 2 L-Methionine + 2 5'-Deoxyadenosine + 2 Oxidized [2Fe-2S] ferredoxin (R12424, EC 2.8.1.8). Catalysed by lipoyl synthase: lipA.

Riboflavin biosynthesis, plants and bacteria, GTP => riboflavin/FMN/FAD (module M00125, partly present):
(1) GTP => 2,5-Diamino-6-(5-phospho-D-ribosylamino)pyrimidin-4(3H)-one. GTP + 4 H2O <=> Formate + 2,5-Diamino-6-(5-phospho-D-ribosylamino)pyrimidin-4(3H)-one + 2 Orthophosphate (R00425, EC 3.5.4.25). Catalysed by 3,4-dihydroxy 2-butanone 4-phosphate synthase / GTP cyclohydrolase II: ribB (CGC58_12325).
(2) 2,5-Diamino-6-(5-phospho-D-ribosylamino)pyrimidin-4(3H)-one => 5-Amino-6-(5'-phosphoribosylamino)uracil. 2,5-Diamino-6-(5-phospho-D-ribosylamino)pyrimidin-4(3H)-one + H2O <=> 5-Amino-6-(5'-phosphoribosylamino)uracil + Ammonia (R03459, EC 3.5.4.26). Catalysed by diaminohydroxyphosphoribosylaminopyrimidine deaminase / 5-amino-6-(5-phosphoribosylamino)uracil reductase: ribD (CGC58_09335).
(3) 5-Amino-6-(5'-phosphoribosylamino)uracil => 5-Amino-6-(5'-phospho-D-ribitylamino)uracil. 5-Amino-6-(5'-phospho-D-ribitylamino)uracil + NADP+ <=> 5-Amino-6-(5'-phosphoribosylamino)uracil + NADPH + H+ (R03458, EC 1.1.1.193). Catalysed by diaminohydroxyphosphoribosylaminopyrimidine deaminase / 5-amino-6-(5-phosphoribosylamino)uracil reductase: ribD.
(4) 5-Amino-6-(5'-phospho-D-ribitylamino)uracil => 5-Amino-6-(1-D-ribitylamino)uracil. Reaction R07280. No gene is listed for this step.
(5) New starting compound: D-Ribulose 5-phosphate => L-3,4-Dihydroxybutan-2-one 4-phosphate. D-Ribulose 5-phosphate <=> L-3,4-Dihydroxybutan-2-one 4-phosphate + Formate (R07281, EC 4.1.99.12). Catalysed by 3,4-dihydroxy 2-butanone 4-phosphate synthase / GTP cyclohydrolase II: ribB.
(6) 5-Amino-6-(1-D-ribitylamino)uracil + L-3,4-Dihydroxybutan-2-one 4-phosphate => 6,7-Dimethyl-8-(D-ribityl)lumazine. 5-Amino-6-(1-D-ribitylamino)uracil + L-3,4-Dihydroxybutan-2-one 4-phosphate <=> 6,7-Dimethyl-8-(D-ribityl)lumazine + 2 H2O + Orthophosphate (R04457, EC 2.5.1.78). Catalysed by 6,7-dimethyl-8-ribityllumazine synthase: CGC58_03085.
(7) 6,7-Dimethyl-8-(D-ribityl)lumazine => Riboflavin. 2 6,7-Dimethyl-8-(D-ribityl)lumazine <=> Riboflavin + 5-Amino-6-(1-D-ribitylamino)uracil (R00066, EC 2.5.1.9). Catalysed by riboflavin synthase: CGC58_07180.
(8) Riboflavin => FMN. ATP + Riboflavin <=> ADP + FMN (R00549, EC 2.7.1.26). Catalysed by riboflavin kinase / FMN adenylyltransferase: ribF (CGC58_00845).
(9) FMN => FAD. ATP + FMN <=> Diphosphate + FAD (R00161, EC 2.7.7.2). Catalysed by riboflavin kinase / FMN adenylyltransferase: ribF.

Tetrahydrofolate biosynthesis, GTP => THF (module M00126, partly present):
(1) GTP => Formamidopyrimidine nucleoside triphosphate. GTP + H2O <=> Formamidopyrimidine nucleoside triphosphate (R00428, EC 3.5.4.16). Catalysed by GTP cyclohydrolase IA: CGC58_09300.
(2) Formamidopyrimidine nucleoside triphosphate => 2,5-Diaminopyrimidine nucleoside triphosphate. Formamidopyrimidine nucleoside triphosphate + H2O <=> 2,5-Diaminopyrimidine nucleoside triphosphate + Formate (R05046, EC 3.5.4.16). Catalysed by GTP cyclohydrolase IA: CGC58_09300.
(3) 2,5-Diaminopyrimidine nucleoside triphosphate <=> 2,5-Diamino-6-(5'-triphosphoryl-3',4'-trihydroxy-2'-oxopentyl)-amino-4-oxopyrimidine (R05048, EC 3.5.4.16). Catalysed by GTP cyclohydrolase IA: CGC58_09300.
(4) 2,5-Diamino-6-(5'-triphosphoryl-3',4'-trihydroxy-2'-oxopentyl)-amino-4-oxopyrimidine => 7,8-Dihydroneopterin 3'-triphosphate. 7,8-Dihydroneopterin 3'-triphosphate + H2O <=> 2,5-Diamino-6-(5'-triphosphoryl-3',4'-trihydroxy-2'-oxopentyl)-amino-4-oxopyrimidine (R04639, EC 3.5.4.16). Catalysed by GTP cyclohydrolase IA: CGC58_09300.
(5) 7,8-Dihydroneopterin 3'-triphosphate => Dihydroneopterin phosphate. Reaction R04638. No gene is listed for this step.
(6) Dihydroneopterin phosphate => 7,8-Dihydroneopterin. Reaction R04621. No gene is listed for this step.
* Alternative to steps 5-6: 7,8-Dihydroneopterin 3'-triphosphate => 7,8-Dihydroneopterin. 7,8-Dihydroneopterin 3'-triphosphate + 3 H2O <=> 7,8-Dihydroneopterin + 3 Orthophosphate (R04620, EC 3.1.3.1). Catalysed by alkaline phosphatase: CGC58_06680.
(7) 7,8-Dihydroneopterin => 6-(Hydroxymethyl)-7,8-dihydropterin. 7,8-Dihydroneopterin <=> Glycolaldehyde + 6-(Hydroxymethyl)-7,8-dihydropterin (R03504, EC 4.1.2.25). Catalysed by 7,8-dihydroneopterin aldolase/epimerase/oxygenase: folB (CGC58_06850).
(8) 6-(Hydroxymethyl)-7,8-dihydropterin => 6-Hydroxymethyl-7,8-dihydropterin diphosphate. Reaction R03503. No gene is listed for this step.
(9) From the product of step 7: 6-(Hydroxymethyl)-7,8-dihydropterin => Dihydropteroate. 6-(Hydroxymethyl)-7,8-dihydropterin + 4-Aminobenzoate <=> Dihydropteroate + H2O (R03066, EC 2.5.1.15). Catalysed by dihydropteroate synthase: folP (CGC58_02075).
(10) From the product of step 8: 6-Hydroxymethyl-7,8-dihydropterin diphosphate => Dihydropteroate. 6-Hydroxymethyl-7,8-dihydropterin diphosphate + 4-Aminobenzoate <=> Diphosphate + Dihydropteroate (R03067, EC 2.5.1.15). Catalysed by dihydropteroate synthase: folP.
(11) Dihydropteroate => Dihydrofolate. ATP + Dihydropteroate + L-Glutamate <=> ADP + Orthophosphate + Dihydrofolate (R02237, EC 6.3.2.12, 6.3.2.17). Catalysed by dihydrofolate synthase / folylpolyglutamate synthase: CGC58_11160.
(12) Dihydrofolate <=> Tetrahydrofolate. Tetrahydrofolate + NAD+ <=> Dihydrofolate + NADH + H+ (R00936, EC 1.5.1.3). Catalysed by dihydrofolate reductase: CGC58_03290. Alternatively: Tetrahydrofolate + NADP+ <=> Dihydrofolate + NADPH + H+ (R00939, EC 1.5.1.3). Catalysed by dihydrofolate reductase: CGC58_03290.

Menaquinone biosynthesis, chorismate (+ polyprenyl-PP) => menaquinol (module M00116, partly present):
(1) Chorismate <=> Isochorismate. Reaction R01717. No gene is listed for this step.
(2) Isochorismate => 2-Succinyl-5-enolpyruvyl-6-hydroxy-3-cyclohexene-1-carboxylate. Isochorismate + 2-Oxoglutarate <=> 2-Succinyl-5-enolpyruvyl-6-hydroxy-3-cyclohexene-1-carboxylate + CO2 (R08165, EC 2.2.1.9). Catalysed by 2-succinyl-5-enolpyruvyl-6-hydroxy-3-cyclohexene-1-carboxylate synthase: CGC58_02205.
(3) 2-Succinyl-5-enolpyruvyl-6-hydroxy-3-cyclohexene-1-carboxylate => (1R,6R)-6-Hydroxy-2-succinylcyclohexa-2,4-diene-1-carboxylate. Reaction R08166. No gene is listed for this step.
(4) (1R,6R)-6-Hydroxy-2-succinylcyclohexa-2,4-diene-1-carboxylate => 2-Succinylbenzoate. 2-Succinylbenzoate + H2O <=> (1R,6R)-6-Hydroxy-2-succinylcyclohexa-2,4-diene-1-carboxylate (R04031, EC 4.2.1.113). Catalysed by o-succinylbenzoate synthase: CGC58_01300.
(5) 2-Succinylbenzoate => 2-Succinylbenzoyl-CoA. ATP + 2-Succinylbenzoate + CoA <=> AMP + Diphosphate + 2-Succinylbenzoyl-CoA (R04030, EC 6.2.1.26). Catalysed by o-succinylbenzoate---CoA ligase: CGC58_00670.
(6) 2-Succinylbenzoyl-CoA => 1,4-Dihydroxy-2-naphthoyl-CoA. 2-Succinylbenzoyl-CoA <=> 1,4-Dihydroxy-2-naphthoyl-CoA + H2O (R07263, EC 4.1.3.36). Catalysed by naphthoate synthase: CGC58_07800.
(7) 1,4-Dihydroxy-2-naphthoyl-CoA => 1,4-Dihydroxy-2-naphthoate. 1,4-Dihydroxy-2-naphthoyl-CoA + H2O <=> 1,4-Dihydroxy-2-naphthoate + CoA (R07262, EC 3.1.2.28). Catalysed by 1,4-dihydroxy-2-naphthoyl-CoA hydrolase: CGC58_12205.
(8) 1,4-Dihydroxy-2-naphthoate + all-trans-Polyprenyl diphosphate => Demethylmenaquinol. all-trans-Polyprenyl diphosphate + 1,4-Dihydroxy-2-naphthoate <=> Demethylmenaquinol + Diphosphate + CO2 (R10757, EC 2.5.1.74). Catalysed by 1,4-dihydroxy-2-naphthoate polyprenyltransferase: CGC58_04720.
(9) Demethylmenaquinol => Menaquinol. Demethylmenaquinol + S-Adenosyl-L-methionine <=> Menaquinol + S-Adenosyl-L-homocysteine (R09736, EC 2.1.1.163). Catalysed by demethylmenaquinone methyltransferase / 2-methoxy-6-polyprenyl-1,4-benzoquinol methylase: CGC58_03275.

Thiamine biosynthesis, prokaryotes, AIR (+ DXP/tyrosine) => TMP/TPP (module M00127, partly present):
(1) Sulfur-carrier protein => Adenylyl-[sulfur-carrier protein]. Reaction R07459. No gene is listed for this step.
(2) Adenylyl-[sulfur-carrier protein] => Thiocarboxy-[sulfur-carrier protein]. Reaction R07461. No gene is listed for this step.
(3) New starting compound: L-Tyrosine => Iminoglycine. L-Tyrosine + S-Adenosyl-L-methionine + Reduced acceptor <=> Iminoglycine + 4-Cresol + 5'-Deoxyadenosine + L-Methionine + Acceptor (R10246, EC 4.1.99.19). Catalysed by 2-iminoacetate synthase: thiH (CGC58_09855).
(4) 1-Deoxy-D-xylulose 5-phosphate + Iminoglycine + Thiocarboxy-[sulfur-carrier protein] => 2-[(2R,5Z)-2-Carboxy-4-methylthiazol-5(2H)-ylidene]ethyl phosphate. 1-Deoxy-D-xylulose 5-phosphate + Iminoglycine + Thiocarboxy-[sulfur-carrier protein] <=> 2-[(2R,5Z)-2-Carboxy-4-methylthiazol-5(2H)-ylidene]ethyl phosphate + Sulfur-carrier protein + 2 H2O (R10247, EC 2.8.1.10). Catalysed by thiazole synthase: CGC58_09860.
(5) 2-[(2R,5Z)-2-Carboxy-4-methylthiazol-5(2H)-ylidene]ethyl phosphate => 2-(2-Carboxy-4-methylthiazol-5-yl)ethyl phosphate. Reaction R09977. No gene is listed for this step.
(6) New starting compound: Aminoimidazole ribotide => 4-Amino-2-methyl-5-(phosphooxymethyl)pyrimidine. Aminoimidazole ribotide + S-Adenosyl-L-methionine <=> 4-Amino-2-methyl-5-(phosphooxymethyl)pyrimidine + 5'-Deoxyadenosine + L-Methionine + Formate + CO (R03472, EC 4.1.99.17). Catalysed by phosphomethylpyrimidine synthase: CGC58_09880.
(7) 4-Amino-2-methyl-5-(phosphooxymethyl)pyrimidine => 4-Amino-5-hydroxymethyl-2-methylpyrimidine diphosphate. ATP + 4-Amino-2-methyl-5-(phosphooxymethyl)pyrimidine <=> ADP + 4-Amino-5-hydroxymethyl-2-methylpyrimidine diphosphate (R04509, EC 2.7.4.7). Catalysed by hydroxymethylpyrimidine/phosphomethylpyrimidine kinase: CGC58_09870.
(8) 4-Amino-5-hydroxymethyl-2-methylpyrimidine diphosphate + 2-(2-Carboxy-4-methylthiazol-5-yl)ethyl phosphate => Thiamin monophosphate. 4-Amino-5-hydroxymethyl-2-methylpyrimidine diphosphate + 2-(2-Carboxy-4-methylthiazol-5-yl)ethyl phosphate <=> Thiamin monophosphate + Diphosphate + CO2 (R10712, EC 2.5.1.3). Catalysed by thiamine-phosphate pyrophosphorylase: thiE (CGC58_09865), CGC58_09875.
(9) Thiamin monophosphate => Thiamin diphosphate. ATP + Thiamin monophosphate <=> ADP + Thiamin diphosphate (R00617, EC 2.7.4.16). Catalysed by thiamine-monophosphate kinase: thiL (CGC58_07030).

De novo pyrimidine biosynthesis, glutamine (+ PRPP) => UMP (module M00051, partly present):
(1) L-Glutamine => Carbamoyl phosphate. 2 ATP + L-Glutamine + HCO3- + H2O <=> 2 ADP + Orthophosphate + L-Glutamate + Carbamoyl phosphate (R00575, EC 6.3.5.5). Catalysed by carbamoyl-phosphate synthase large subunit: CGC58_04865, CGC58_04885, CGC58_04905, CGC58_09780; carbamoyl-phosphate synthase small subunit: CGC58_09385.
(2) Carbamoyl phosphate => N-Carbamoyl-L-aspartate. Carbamoyl phosphate + L-Aspartate <=> Orthophosphate + N-Carbamoyl-L-aspartate (R01397, EC 2.1.3.2). Catalysed by aspartate carbamoyltransferase catalytic subunit: CGC58_03805.
(3) N-Carbamoyl-L-aspartate => (S)-Dihydroorotate. (S)-Dihydroorotate + H2O <=> N-Carbamoyl-L-aspartate (R01993, EC 3.5.2.3). Catalysed by dihydroorotase: CGC58_03905, CGC58_11855.
(4) (S)-Dihydroorotate => Orotate. (S)-Dihydroorotate + Quinone <=> Orotate + Hydroquinone (R01868, EC 1.3.5.2). Catalysed by dihydroorotate dehydrogenase: CGC58_02475.
(5) Orotate + 5-Phospho-alpha-D-ribose 1-diphosphate => Orotidine 5'-phosphate. Orotidine 5'-phosphate + Diphosphate <=> Orotate + 5-Phospho-alpha-D-ribose 1-diphosphate (R01870, EC 2.4.2.10). Catalysed by orotate phosphoribosyltransferase: CGC58_00080.
(6) Orotidine 5'-phosphate => UMP. Orotidine 5'-phosphate <=> UMP + CO2 (R00965, EC 4.1.1.23). Catalysed by orotidine-5'-phosphate decarboxylase: pyrF (CGC58_09295).

Pimeloyl-ACP biosynthesis, BioC-BioH pathway, malonyl-ACP => pimeloyl-ACP (module M00572, partly present):
(1) Malonyl-[acyl-carrier protein] => Malonyl-[acp] methyl ester. Reaction R09543. No gene is listed for this step.
(2) Malonyl-[acp] methyl ester => 3-Ketoglutaryl-[acp] methyl ester. Malonyl-[acp] methyl ester + Malonyl-[acyl-carrier protein] <=> 3-Ketoglutaryl-[acp] methyl ester + CO2 + Acyl-carrier protein (R10115, EC 2.3.1.179). Catalysed by 3-oxoacyl-[acyl-carrier-protein] synthase II: CGC58_06665, fabF (CGC58_07655).
(3) 3-Ketoglutaryl-[acp] methyl ester => 3-Hydroxyglutaryl-[acp] methyl ester. 3-Ketoglutaryl-[acp] methyl ester + NADPH + H+ <=> 3-Hydroxyglutaryl-[acp] methyl ester + NADP+ (R10116, EC 1.1.1.100). Catalysed by 3-oxoacyl-[acyl-carrier protein] reductase: fabG (CGC58_01120).
(4) 3-Hydroxyglutaryl-[acp] methyl ester => Enoylglutaryl-[acp] methyl ester. Reaction R10117. No gene is listed for this step.
(5) Enoylglutaryl-[acp] methyl ester => Glutaryl-[acp] methyl ester. Enoylglutaryl-[acp] methyl ester + NADPH + H+ <=> Glutaryl-[acp] methyl ester + NADP+ (R10118, EC 1.3.1.10). Catalysed by enoyl-[acyl-carrier protein] reductase I: CGC58_08670.
(6) Glutaryl-[acp] methyl ester => 3-Ketopimeloyl-[acp] methyl ester. Glutaryl-[acp] methyl ester + Malonyl-[acyl-carrier protein] <=> 3-Ketopimeloyl-[acp] methyl ester + CO2 + Acyl-carrier protein (R10119, EC 2.3.1.179). Catalysed by 3-oxoacyl-[acyl-carrier-protein] synthase II: CGC58_06665, fabF.
(7) 3-Ketopimeloyl-[acp] methyl ester => 3-Hydroxypimeloyl-[acp] methyl ester. 3-Ketopimeloyl-[acp] methyl ester + NADPH + H+ <=> 3-Hydroxypimeloyl-[acp] methyl ester + NADP+ (R10120, EC 1.1.1.100). Catalysed by 3-oxoacyl-[acyl-carrier protein] reductase: fabG.
(8) 3-Hydroxypimeloyl-[acp] methyl ester => Enoylpimeloyl-[acp] methyl ester. Reaction R10121. No gene is listed for this step.
(9) Enoylpimeloyl-[acp] methyl ester => Pimeloyl-[acyl-carrier protein] methyl ester. Enoylpimeloyl-[acp] methyl ester + NADPH + H+ <=> Pimeloyl-[acyl-carrier protein] methyl ester + NADP+ (R10122, EC 1.3.1.10). Catalysed by enoyl-[acyl-carrier protein] reductase I: CGC58_08670.
(10) Pimeloyl-[acyl-carrier protein] methyl ester => Pimeloyl-[acyl-carrier protein]. Reaction R09725. No gene is listed for this step.

Pantothenate biosynthesis, valine/L-aspartate => pantothenate (module M00119, partly present):
(1) L-Valine <=> 3-Methyl-2-oxobutanoic acid. L-Valine + 2-Oxoglutarate <=> 3-Methyl-2-oxobutanoic acid + L-Glutamate (R01214, EC 2.6.1.42). Catalysed by branched-chain amino acid aminotransferase: CGC58_00675, CGC58_09215.
(2) 3-Methyl-2-oxobutanoic acid => 2-Dehydropantoate. 5,10-Methylenetetrahydrofolate + 3-Methyl-2-oxobutanoic acid + H2O <=> Tetrahydrofolate + 2-Dehydropantoate (R01226, EC 2.1.2.11). Catalysed by 3-methyl-2-oxobutanoate hydroxymethyltransferase: panB (CGC58_00595).
(3) 2-Dehydropantoate => (R)-Pantoate. Reaction R02472. No gene is listed for this step.
(4) New starting compound: L-Aspartate => beta-Alanine. L-Aspartate <=> beta-Alanine + CO2 (R00489, EC 4.1.1.11). Catalysed by aspartate 1-decarboxylase: CGC58_00060.
(5) (R)-Pantoate + beta-Alanine => Pantothenate. ATP + (R)-Pantoate + beta-Alanine <=> AMP + Diphosphate + Pantothenate (R02473, EC 6.3.2.1). Catalysed by pantoate--beta-alanine ligase: CGC58_11345.

Further reactions:
* Hydrogenobyrinate a,c diamide => Cob(II)yrinate a,c diamide. Hydrogenobyrinate a,c diamide + Cobalt ion + ATP + H2O <=> Cob(II)yrinate a,c diamide + Orthophosphate + ADP + H+ (R05227, EC 6.6.1.2). Catalysed by cobaltochelatase CobN: CGC58_04975.
* 2-Methoxy-6-all-trans-polyprenyl-1,4-benzoquinol => 5-Methoxy-2-methyl-3-(all-trans-polyprenyl)benzene-1,4-diol. S-Adenosyl-L-methionine + 2-Methoxy-6-all-trans-polyprenyl-1,4-benzoquinol <=> S-Adenosyl-L-homocysteine + 5-Methoxy-2-methyl-3-(all-trans-polyprenyl)benzene-1,4-diol (R09737, EC 2.1.1.201). Catalysed by demethylmenaquinone methyltransferase / 2-methoxy-6-polyprenyl-1,4-benzoquinol methylase: CGC58_03275.
* Coproporphyrin III => Fe-coproporphyrin III. Fe-coproporphyrin III + 2 H+ <=> Coproporphyrin III + Fe2+ (R11329, EC 4.99.1.9). Catalysed by protoporphyrin/coproporphyrin ferrochelatase: CGC58_07745.
* Nicotinate D-ribonucleotide => Deamino-NAD+. ATP + Nicotinate D-ribonucleotide <=> Diphosphate + Deamino-NAD+ (R03005, EC 2.7.7.18). Catalysed by nicotinate-nucleotide adenylyltransferase: CGC58_01470.
* Deamino-NAD+ => NAD+. ATP + Deamino-NAD+ + Ammonia <=> AMP + Diphosphate + NAD+ (R00189, EC 6.3.1.5). Catalysed by NAD+ synthase: nadE (CGC58_07215).
* Glycine => Iminoglycine. Glycine + Oxygen <=> Iminoglycine + Hydrogen peroxide (R07463, EC 1.4.3.19). Catalysed by glycine oxidase: CGC58_05940.
* D-Fructose 6-phosphate => D-Mannose 6-phosphate. D-Mannose 6-phosphate <=> D-Fructose 6-phosphate (R00772, EC 5.3.1.8). Catalysed by mannose-6-phosphate isomerase: CGC58_10880.
* UDP-glucose => UDP-glucuronate. UDP-glucose + H2O + 2 NAD+ <=> UDP-glucuronate + 2 NADH + 2 H+ (R00286, EC 1.1.1.22). Catalysed by UDPglucose 6-dehydrogenase: CGC58_04545.
* 2-Oxo-3-hydroxy-4-phosphobutanoate <=> O-Phospho-4-hydroxy-L-threonine. O-Phospho-4-hydroxy-L-threonine + 2-Oxoglutarate <=> 2-Oxo-3-hydroxy-4-phosphobutanoate + L-Glutamate (R05085, EC 2.6.1.52). Catalysed by phosphoserine aminotransferase: CGC58_03260.
* 3-Amino-2-oxopropyl phosphate => Pyridoxine phosphate. 3-Amino-2-oxopropyl phosphate + 1-Deoxy-D-xylulose 5-phosphate <=> Pyridoxine phosphate + Orthophosphate + 2 H2O (R05838, EC 2.6.99.2). Catalysed by pyridoxine 5-phosphate synthase: CGC58_06990.
* Pyridoxine phosphate => Pyridoxal phosphate. Pyridoxine phosphate + Oxygen <=> Hydrogen peroxide + Pyridoxal phosphate (R00278, EC 1.4.3.5). Catalysed by pyridoxamine 5'-phosphate oxidase: pdxH (CGC58_03785).
* Thiamin monophosphate => Thiamine. Thiamin monophosphate + H2O <=> Thiamine + Orthophosphate (R02135, EC 3.1.3.1). Catalysed by alkaline phosphatase: CGC58_06680.
* 8-Amino-7-(carboxyamino)nonanoate => Dethiobiotin. 8-Amino-7-(carboxyamino)nonanoate + ATP <=> Dethiobiotin + ADP + Orthophosphate (R12934, EC 6.3.3.3). Catalysed by dethiobiotin synthetase: bioD.
* Chorismate => 4-Amino-4-deoxychorismate. Chorismate + L-Glutamine <=> 4-Amino-4-deoxychorismate + L-Glutamate (R01716, EC 2.6.1.85). Catalysed by para-aminobenzoate synthetase component I: CGC58_03470.
* GTP => 7,8-Dihydroneopterin 3'-triphosphate. GTP + H2O <=> 7,8-Dihydroneopterin 3'-triphosphate + Formate (R00424, EC 3.5.4.16). Catalysed by GTP cyclohydrolase IA: CGC58_09300.
* 7,8-Dihydroneopterin 3'-triphosphate => 6-Pyruvoyltetrahydropterin. 7,8-Dihydroneopterin 3'-triphosphate <=> 6-Pyruvoyltetrahydropterin + Triphosphate (R04286, EC 4.2.3.12). Catalysed by 6-pyruvoyltetrahydropterin/6-carboxytetrahydropterin synthase: queD (CGC58_05920).
* 4-Methyl-5-(2-phosphooxyethyl)thiazole + 4-Amino-5-hydroxymethyl-2-methylpyrimidine diphosphate => Thiamin monophosphate. 4-Amino-5-hydroxymethyl-2-methylpyrimidine diphosphate + 4-Methyl-5-(2-phosphooxyethyl)thiazole <=> Diphosphate + Thiamin monophosphate (R03223, EC 2.5.1.3). Catalysed by thiamine-phosphate pyrophosphorylase: thiE, CGC58_09875.
* NAD+ => NADP+. ATP + NAD+ <=> ADP + NADP+ (R00104, EC 2.7.1.23). Catalysed by NAD+ kinase: CGC58_07200.
* Dihydrofolate <=> Folate. Dihydrofolate + NAD+ <=> Folate + NADH + H+ (R02235, EC 1.5.1.3). Catalysed by dihydrofolate reductase: CGC58_03290.
* Folate => Tetrahydrofolate. Tetrahydrofolate + 2 NAD+ <=> Folate + 2 NADH + 2 H+ (R00937, EC 1.5.1.3). Catalysed by dihydrofolate reductase: CGC58_03290.
* Tetrahydrofolate <=> THF-L-glutamate. ATP + Tetrahydrofolate + L-Glutamate <=> ADP + Orthophosphate + THF-L-glutamate (R00942, EC 6.3.2.17). Catalysed by dihydrofolate synthase / folylpolyglutamate synthase: CGC58_11160.
* Folate => Tetrahydrofolate. Tetrahydrofolate + 2 NADP+ <=> Folate + 2 NADPH + 2 H+ (R00940, EC 1.5.1.3). Catalysed by dihydrofolate reductase: CGC58_03290.
* Dihydrofolate <=> Folate. Dihydrofolate + NADP+ <=> Folate + NADPH + H+ (R02236, EC 1.5.1.3). Catalysed by dihydrofolate reductase: CGC58_03290.
* 4-Amino-5-hydroxymethyl-2-methylpyrimidine => 4-Amino-2-methyl-5-(phosphooxymethyl)pyrimidine. ATP + 4-Amino-5-hydroxymethyl-2-methylpyrimidine <=> ADP + 4-Amino-2-methyl-5-(phosphooxymethyl)pyrimidine (R03471, EC 2.7.1.49). Catalysed by hydroxymethylpyrimidine/phosphomethylpyrimidine kinase: CGC58_09870.
* Enzyme N6-(dihydrolipoyl)lysine <=> Enzyme N6-(lipoyl)lysine. Enzyme N6-(dihydrolipoyl)lysine + NAD+ <=> Enzyme N6-(lipoyl)lysine + NADH + H+ (R07618, EC 1.8.1.4). Catalysed by dihydrolipoyl dehydrogenase: lpdA (CGC58_00470), lpdA (CGC58_01100).
* L-Methionine => S-Adenosyl-L-methionine. Orthophosphate + Diphosphate + S-Adenosyl-L-methionine <=> ATP + L-Methionine + H2O (R00177, EC 2.5.1.6). Catalysed by S-adenosylmethionine synthetase: CGC58_00255.
* Nicotinamide => Nicotinate. Nicotinamide + H2O <=> Nicotinate + Ammonia (R01268, EC 3.5.1.19). Catalysed by nicotinamidase/pyrazinamidase: CGC58_09440.
* Nicotinate => Nicotinate D-ribonucleotide. Nicotinate D-ribonucleotide + Diphosphate + ADP + Orthophosphate <=> Nicotinate + 5-Phospho-alpha-D-ribose 1-diphosphate + ATP + H2O + H+ (R01724, EC 6.3.4.21). Catalysed by nicotinate phosphoribosyltransferase: pncB (CGC58_10350).
* L-Cysteine => [Enzyme]-S-sulfanylcysteine. [Enzyme]-cysteine + L-Cysteine <=> [Enzyme]-S-sulfanylcysteine + L-Alanine (R07460, EC 2.8.1.7). Catalysed by cysteine desulfurase: CGC58_11065.
* 7,8-Dihydrobiopterin => Tetrahydrobiopterin. Tetrahydrobiopterin + NADP+ <=> 7,8-Dihydrobiopterin + NADPH + H+ (R11765, EC 1.5.1.3). Catalysed by dihydrofolate reductase: CGC58_03290.
* THF-polyglutamate <=> THF-polyglutamate. ATP + THF-polyglutamate(n) + L-Glutamate <=> ADP + Orthophosphate + THF-polyglutamate(n+1) (R04241, EC 6.3.2.17). Catalysed by dihydrofolate synthase / folylpolyglutamate synthase: CGC58_11160.

Modules complete in this genome:
* Adenine ribonucleotide biosynthesis, IMP => ADP,ATP (M00049)
* Pyrimidine ribonucleotide biosynthesis, UMP => UDP/UTP,CDP/CTP (M00052)
* C1-unit interconversion, prokaryotes (M00140)
* Coenzyme A biosynthesis, pantothenate => CoA (M00120)
* Heme biosynthesis, plants and bacteria, glutamate => heme (M00121)
* Biotin biosynthesis, pimeloyl-ACP/CoA => biotin (M00123)
* Lipoic acid biosynthesis, plants and bacteria, octanoyl-ACP => dihydrolipoyl-E2/H (M00881)
